Glycine, serine and threonine metabolism in Lactobacillus amylovorus GRL1118
Subsystem of Lactobacillus amylovorus GRL1118 (Tjmoutinho/Lactobacillus), a genome-scale metabolic model of Lactobacillus amylovorus GRL1118. It holds 16 reactions and 17 genes.
The model file names no subsystems; reactions are grouped by the subsystem or pathway that their identifiers have in BiGG, VMH, KEGG or MetaCyc, so a group may be only a fragment of its pathway.

- ATP + L-Aspartate <-> ADP + 4-Phospho-L-aspartate in the cytosol. ATP:L-aspartate 4-phosphotransferase (EC 2.7.2.4), encoded by 695562_._4_._peg_._1229 or 695562_._4_._peg_._1230 or 695562_._4_._peg_._840.
- NADPH + H+ + 4-Phospho-L-aspartate -> NADP + Phosphate + L-Aspartate4-semialdehyde in the cytosol. L-Aspartate-4-semialdehyde:NADP+ oxidoreductase (phosphorylating) (EC 1.2.1.11), encoded by 695562_._4_._peg_._847 or 695562_._4_._peg_._847.
- NAD + L-Homoserine <-> NADH + H+ + L-Aspartate4-semialdehyde in the cytosol. L-Homoserine:NAD+ oxidoreductase (EC 1.1.1.3), encoded by (695562_._4_._peg_._1225 or 695562_._4_._peg_._1226 or 695562_._4_._peg_._1227) or (695562_._4_._peg_._1225 or 695562_._4_._peg_._1226 or 695562_._4_._peg_._1227).
- NADP + L-Homoserine <-> NADPH + H+ + L-Aspartate4-semialdehyde in the cytosol. L-Homoserine:NADP+ oxidoreductase (EC 1.1.1.3), encoded by (695562_._4_._peg_._1225 or 695562_._4_._peg_._1226 or 695562_._4_._peg_._1227) or (695562_._4_._peg_._1225 or 695562_._4_._peg_._1226 or 695562_._4_._peg_._1227).
- ATP + Glycerate <-> ADP + H+ + 3-Phosphoglycerate in the cytosol. ATP:(R)-glycerate 3-phosphotransferase (EC 2.7.1.31), encoded by 695562_._4_._peg_._705 or 695562_._4_._peg_._999.
- NADP + Glycerate <-> NADPH + H+ + Hydroxypyruvate in the cytosol. D-Glycerate:NADP+ 2-oxidoreductase (EC 1.1.1.79, 1.1.1.81), encoded by 695562_._4_._peg_._935 or 695562_._4_._peg_._935.
- NAD + Glycerate <-> NADH + H+ + Hydroxypyruvate in the cytosol. D-Glycerate:NAD+ 2-oxidoreductase (EC 1.1.1.26, 1.1.1.29, 1.1.1.81), encoded by 695562_._4_._peg_._935 or 695562_._4_._peg_._935 or 695562_._4_._peg_._935.
- ATP + L-Homoserine <-> ADP + H+ + O-Phospho-L-homoserine in the cytosol. ATP:L-homoserine O-phosphotransferase (EC 2.7.1.39), encoded by 695562_._4_._peg_._1224.
- H2O + O-Phospho-L-homoserine -> Phosphate + L-Threonine in the cytosol. O-phospho-L-homoserine phosphate-lyase (adding water;L-threonine-forming) (EC 4.2.3.1, 4.2.99.2), encoded by 695562_._4_._peg_._1228.
- NADP + Choline <-> NADPH + H+ + Betaine aldehyde in the cytosol. rxn12191 (EC 1.1.1.-, 1.1.1.1), encoded by 695562_._4_._peg_._446.
- NAD + Choline <-> NADH + H+ + Betaine aldehyde in the cytosol. choline dehydrogenase (EC 1.1.1.1), encoded by 695562_._4_._peg_._446.
- NAD + 1-Aminopropan-2-ol -> NADH + H+ + Aminoacetone in the cytosol. (R)-1-Aminopropan-2-ol:NAD+ oxidoreductase (EC 1.1.1.75), no gene assigned.
- H2O + O2 + Aminoacetone -> NH3 + H2O2 + 2-Oxopropanal in the cytosol. Aminoacetone:oxygen oxidoreductase(deaminating)(flavin-containing) (EC 1.4.3.21, 1.4.3.4), no gene assigned.
- L-Serine -> NH3 + Pyruvate in the cytosol. L-serine ammonia-lyase (EC 4.2.1.13, 4.3.1.17, 4.3.1.19), encoded by 695562_._4_._peg_._1406 and 695562_._4_._peg_._1407.
- H2O + Glycine + 5-10-Methylenetetrahydrofolate <-> L-Serine + Tetrahydrofolate in the cytosol. 5,10-Methylenetetrahydrofolate:glycine hydroxymethyltransferase (EC 2.1.2.1), encoded by 695562_._4_._peg_._255.
- Tetrahydrofolate + S-Aminomethyldihydrolipoylprotein -> NH3 + 5-10-Methylenetetrahydrofolate + Dihydrolipolprotein in the cytosol. S-aminomethyldihydrolipoylprotein:(6S)-tetrahydrofolate aminomethyltransferase (ammonia-forming) (EC 2.1.2.10), encoded by 695562_._4_._peg_._1554.

Genes: 695562_._4_._peg_._1406, 695562_._4_._peg_._1407, 695562_._4_._peg_._1229, 695562_._4_._peg_._1230, 695562_._4_._peg_._840, 695562_._4_._peg_._705, 695562_._4_._peg_._999, 695562_._4_._peg_._255, 695562_._4_._peg_._1225, 695562_._4_._peg_._1226, 695562_._4_._peg_._1227, 695562_._4_._peg_._847, 695562_._4_._peg_._935, 695562_._4_._peg_._1224, 695562_._4_._peg_._446, 695562_._4_._peg_._1228, 695562_._4_._peg_._1554